Galactose metabolism in Escherichia coli NC101
Subsystem of AGORA2 Escherichia coli NC101, a genome-scale metabolic model of Escherichia coli NC101, version 2.01. It holds 15 reactions and 22 genes.

- 6-Phospho-D-galactose ⇌ D-Tagatose 6-phosphate in the cytosol. galactose-6-phosphate isomerase (EC 5.3.1.26), encoded by WP_000151721.1 or ECNC101_RS07070.
- Galactitol 1-phosphate + NAD+ ⇌ H+ + NADH + D-Tagatose 6-phosphate in the cytosol. Galactitol-1-phosphate dehydrogenase (EC 1.1.1.251), encoded by (WP_000844241.1 or ECNC101_RS09725) or (WP_000844241.1 or ECNC101_RS09725).
- D-Galactonate → 2-Dehydro-3-deoxy-D-galactonate + H2O in the cytosol. galactonate dehydratase (EC 4.2.1.6), encoded by ECNC101_RS04120 or ECNC101_RS04120.
- 2-Dehydro-3-deoxy-D-galactonate + ATP → 2-Dehydro-3-deoxy-D-galactonate 6-phosphate + ADP + H+ in the cytosol. 2-dehydro-3-deoxygalactonokinase (EC 2.7.1.58), encoded by ECNC101_RS04130 or ECNC101_RS08220.
- 2-Dehydro-3-deoxy-D-galactonate 6-phosphate ⇌ Glyceraldehyde 3-phosphate + Pyruvate in the cytosol. 2-dehydro-3-deoxy-6-phosphogalactonate aldolase (EC 4.1.2.21), encoded by (ECNC101_RS08215 or ECNC101_RS04125) or ECNC101_RS00985.
- D-Tagatose 1,6-biphosphate ⇌ Dihydroxyacetone phosphate + Glyceraldehyde 3-phosphate in the cytosol. Tagatose-bisphosphate aldolase (EC 4.1.2.40), encoded by ECNC101_RS01355.
- Galactitol 1-phosphate + NAD+ ⇌ L-Tagatose 6-phosphate + NADH in the cytosol. galactitol-1-phosphate:NAD+ oxidoreductase, encoded by ECNC101_RS09725 or WP_000844241.1.
- 3-Ketolactose + H2O ⇌ 3-Keto-beta-D-galactose + beta D-glucose in the cytosol. 3-Ketolactose galactohydrolase, encoded by ECNC101_RS17510.
- H2O + Lactose → D-Galactose + D-glucose in the cytosol. b-galactosidase (EC 3.2.1.23), encoded by ECNC101_RS17510 or ECNC101_RS17510.
- ATP + D-Galactose → ADP + D-galactopyranose 1-phosphate + H+ in the cytosol. Galactokinase (EC 2.7.1.6), encoded by WP_000053414.1 or ECNC101_RS19220.
- D-galactopyranose 1-phosphate + H+ + UTP ⇌ Diphosphate + UDP-D-galactose(2-) in the cytosol. Galactose-1-Phosphate Uridylyltransferase (EC 2.7.7.10, 2.7.7.64), encoded by ECNC101_RS19225 or WP_000191521.1.
- UDPglucose ⇌ UDP-D-galactose(2-) in the cytosol. UDPglucose 4-Epimerase (EC 5.1.3.2), encoded by ECNC101_RS19230 or WP_001265443.1.
- D-galactopyranose 1-phosphate + UDPglucose ⇌ D-Glucose 1-phosphate + UDP-D-galactose(2-) in the cytosol. UDPglucose-Hexose-1-Phosphate Uridylyltransferase (EC 2.7.7.12), no gene assigned.
- D-Glucose 1-phosphate + H+ + UTP ⇌ Diphosphate + UDPglucose in the cytosol. UTP-Glucose-1-Phosphate Uridylyltransferase (EC 2.7.7.9), encoded by WP_000718995.1 or ECNC101_RS14855 or ECNC101_RS09515.
- 1,4-Lactone + H2O ⇌ 4-Hydroxyacid + H+ in the cytosol. 1,4-Lactone hydroxyacylhydrolase, encoded by WP_000635528.1.

Genes: ECNC101_RS04130, ECNC101_RS08220, ECNC101_RS08215, ECNC101_RS04125, ECNC101_RS00985, WP_000151721.1, ECNC101_RS07070, ECNC101_RS04120, WP_000053414.1, ECNC101_RS19220, ECNC101_RS19225, WP_000191521.1, WP_000718995.1, ECNC101_RS14855, ECNC101_RS09515, WP_000844241.1, ECNC101_RS09725, ECNC101_RS17510, WP_000635528.1, ECNC101_RS01355, ECNC101_RS19230, WP_001265443.1